R Group Synthesis in Homo sapiens
Subsystem of OVCAR_4_Zielinski_2017_core (PhysiCelldFBA/dfba_sbml_models), a genome-scale metabolic model of Homo sapiens. It holds 5 reactions.
The model file names no subsystems; reactions are grouped by the subsystem or pathway that their identifiers have in BiGG, VMH, KEGG or MetaCyc, so a group may be only a fragment of its pathway.

- R total Coenzyme A + H2O <-> R total + Coenzyme A + H+ in the cytosol. R group coenzyme a ligase, no gene assigned.
- R total 2 coenzyme A + H2O <-> R total 2 position + Coenzyme A + H+ in the cytosol. R group coenzyme a ligase, no gene assigned.
- R total Coenzyme A <-> Palmitoyl-CoA (n-C16:0CoA) in the cytosol. R group to palmitate conversion, no gene assigned.
- Palmitoyl-CoA (n-C16:0CoA) -> R group 1 Coenzyme A homo sapiens in the cytosol. R group artificial flux, no gene assigned.
- R total 2 coenzyme A <-> Palmitoyl-CoA (n-C16:0CoA) in the cytosol. R group to palmitate conversion, no gene assigned.